Clostridium_tyrobutyricum_UC7086_SEED_model (marcelo-nd/bacarena_DF): Glutathione metabolism
Organism: Clostridium tyrobutyricum UC7086
4 reactions and 9 genes.
The model file names no subsystems; reactions are grouped by the subsystem or pathway that their identifiers have in BiGG, VMH, KEGG or MetaCyc, so a group may be only a fragment of its pathway.

- H2O + Glutathionylspermidine <=> GSH + Spermidine in the cytosol_0. gamma-L-Glutamyl-L-cysteinyl-glycine:spermidine amidase (EC 3.5.1.-, 3.5.1.78), encoded by fig|1212547.3.peg.2716 or fig|1212547.3.peg.1658.
- 2 GSH + H2S2O3 <=> H+ + Sulfite + Oxidized glutathione + H2S in the cytosol_0. Thiosulfate:thiol sulfurtransferase (EC 2.8.1.3), encoded by fig|1212547.3.peg.1404 or fig|1212547.3.peg.2677.
- H2O + Cys-Gly <=> Glycine + L-Cysteine in the cytosol_0. L cysteinylglycine dipeptidase (EC 3.4.11.1, 3.4.11.2, 3.4.11.23), encoded by (fig|1212547.3.peg.2624 or fig|1212547.3.peg.47) or (fig|1212547.3.peg.372 or fig|1212547.3.peg.605) or fig|1212547.3.peg.616 or fig|1212547.3.peg.616.
- Cys-Gly + L-Glutamate => H2O + GSH in the cytosol_0. glutathione gamma glutamylaminopeptidase (EC 2.3.2.2, 3.4.19.13), encoded by unknown gene.